Pathway: Metabolic pathways - Citrobacter portucalensis (part 5 of 10)
KEGG pathway cpot01100
Organism: Citrobacter portucalensis (Prokaryotes > Bacteria > Enterobacteria > Citrobacter)
Projected from a reference pathway through KEGG orthologs, so not all of it need apply to this organism.

## Galactose degradation, Leloir pathway, galactose => alpha-D-glucose-1P (module M00632, complete in this genome)
2. alpha-D-Galactose <=> alpha-D-Galactose 1-phosphate. ATP + alpha-D-Galactose <=> ADP + alpha-D-Galactose 1-phosphate (R01092, EC 2.7.1.6). Catalysed by galactokinase: galK (FOB25_03880).
3. alpha-D-Galactose 1-phosphate + UDP-glucose <=> UDP-alpha-D-galactose + D-Glucose 1-phosphate. UDP-glucose + alpha-D-Galactose 1-phosphate <=> D-Glucose 1-phosphate + UDP-alpha-D-galactose (R00955, EC 2.7.7.12). Catalysed by UDPglucose--hexose-1-phosphate uridylyltransferase: galT (FOB25_03875).
4. UDP-alpha-D-galactose <=> UDP-glucose. UDP-glucose <=> UDP-alpha-D-galactose (R00291, EC 5.1.3.2). Catalysed by UDP-glucose 4-epimerase: galE (FOB25_03870), galE (FOB25_17090).

## Leucine biosynthesis, 2-oxoisovalerate => 2-oxoisocaproate (module M00432, complete in this genome)
1. 3-Methyl-2-oxobutanoic acid + Acetyl-CoA <=> alpha-Isopropylmalate. alpha-Isopropylmalate + CoA <=> Acetyl-CoA + 3-Methyl-2-oxobutanoic acid + H2O (R01213, EC 2.3.3.13). Catalysed by 2-isopropylmalate synthase: leuA (FOB25_07260).
2. alpha-Isopropylmalate => (2R,3S)-3-Isopropylmalate. alpha-Isopropylmalate <=> 2-Isopropylmaleate + H2O (R03968, EC 4.2.1.33). Catalysed by 3-isopropylmalate/(R)-2-methylmalate dehydratase large subunit: leuC (FOB25_07270); 3-isopropylmalate/(R)-2-methylmalate dehydratase small subunit: leuD (FOB25_07275). Then: (2R,3S)-3-Isopropylmalate <=> 2-Isopropylmaleate + H2O (R04001, EC 4.2.1.33). Catalysed by 3-isopropylmalate/(R)-2-methylmalate dehydratase large subunit: leuC; 3-isopropylmalate/(R)-2-methylmalate dehydratase small subunit: leuD.
3. (2R,3S)-3-Isopropylmalate <=> 4-Methyl-2-oxopentanoate. (2R,3S)-3-Isopropylmalate + NAD+ <=> (2S)-2-Isopropyl-3-oxosuccinate + NADH + H+ (R04426, EC 1.1.1.85). Catalysed by 3-isopropylmalate dehydrogenase: leuB (FOB25_07265). Then: 4-Methyl-2-oxopentanoate + CO2 <=> (2S)-2-Isopropyl-3-oxosuccinate (R01652). Non-enzymatic.

## Fatty acid biosynthesis, initiation (module M00082, complete in this genome)
1. Acetyl-CoA <=> Malonyl-CoA. ATP + Acetyl-CoA + HCO3- <=> ADP + Orthophosphate + Malonyl-CoA (R00742, EC 6.4.1.2). Catalysed by acetyl-CoA carboxylase, biotin carboxylase subunit: accC (FOB25_13695); acetyl-CoA carboxylase carboxyl transferase subunit alpha: accA (FOB25_06665); acetyl-CoA carboxylase carboxyl transferase subunit beta: accD (FOB25_18710); acetyl-CoA carboxylase biotin carboxyl carrier protein: accB (FOB25_13700).
2. Malonyl-CoA <=> Malonyl-[acyl-carrier protein]. Malonyl-CoA + Acyl-carrier protein <=> CoA + Malonyl-[acyl-carrier protein] (R01626, EC 2.3.1.39). Catalysed by [acyl-carrier-protein] S-malonyltransferase: fabD (FOB25_02425).
3. From the substrate of step 1: Acetyl-CoA <=> Acetyl-[acyl-carrier protein]. Reaction R01624. No gene is listed for this step.
4. Acetyl-[acyl-carrier protein] + Malonyl-[acyl-carrier protein] <=> Acetoacetyl-[acp]. Reaction R04355 (FOB25_12560, fabB, fabF, FOB25_12545), as in step 1 of module M00083.
- Alternative to steps 3-4: Acetyl-CoA + Malonyl-[acyl-carrier protein] <=> Acetoacetyl-[acp]. Acetyl-CoA + Malonyl-[acyl-carrier protein] <=> Acetoacetyl-[acp] + CoA + CO2 (R10707, EC 2.3.1.180). Catalysed by 3-oxoacyl-[acyl-carrier-protein] synthase III: FOB25_02430.

## Pyruvate oxidation, pyruvate => acetyl-CoA (module M00307, complete in this genome)
1. Pyruvate + Thiamin diphosphate => 2-(alpha-Hydroxyethyl)thiamine diphosphate. Pyruvate + Thiamin diphosphate <=> 2-(alpha-Hydroxyethyl)thiamine diphosphate + CO2 (R00014, EC 1.2.4.1, 2.2.1.6). Catalysed by pyruvate dehydrogenase E1 component: aceE (FOB25_07060); acetolactate synthase I/II/III large subunit: ilvI, FOB25_11145, ilvB; acetolactate synthase I/III small subunit: ilvN; acetolactate synthase II small subunit: ilvM.
2. 2-(alpha-Hydroxyethyl)thiamine diphosphate + Enzyme N6-(lipoyl)lysine <=> [Dihydrolipoyllysine-residue acetyltransferase] S-acetyldihydrolipoyllysine + Thiamin diphosphate (R03270, EC 1.2.4.1). Catalysed by pyruvate dehydrogenase E1 component: aceE.
3. [Dihydrolipoyllysine-residue acetyltransferase] S-acetyldihydrolipoyllysine => Acetyl-CoA + Enzyme N6-(dihydrolipoyl)lysine. Acetyl-CoA + Enzyme N6-(dihydrolipoyl)lysine <=> CoA + [Dihydrolipoyllysine-residue acetyltransferase] S-acetyldihydrolipoyllysine (R02569, EC 2.3.1.12). Catalysed by pyruvate dehydrogenase E2 component (dihydrolipoyllysine-residue acetyltransferase): aceF (FOB25_07055).
- Alternative to steps 1-3: Pyruvate <=> Acetyl-CoA. Pyruvate + CoA + NAD+ <=> Acetyl-CoA + CO2 + NADH + H+ (R00209, EC 1.2.1.104). Catalysed by pyruvate dehydrogenase E1 component: aceE; dihydrolipoyl dehydrogenase: lpdA; pyruvate dehydrogenase E2 component (dihydrolipoyllysine-residue acetyltransferase): aceF. Alternatively: 2 Reduced ferredoxin + Acetyl-CoA + CO2 + 2 H+ <=> 2 Oxidized ferredoxin + Pyruvate + CoA (R01196, EC 1.2.7.1). Catalysed by pyruvate-ferredoxin/flavodoxin oxidoreductase: nifJ (FOB25_22795). Alternatively: Pyruvate + CoA + Oxidized flavodoxin <=> Acetyl-CoA + CO2 + Reduced flavodoxin (R10866, EC 1.2.8.1). Catalysed by pyruvate-ferredoxin/flavodoxin oxidoreductase: nifJ.
4. Enzyme N6-(dihydrolipoyl)lysine <=> Enzyme N6-(lipoyl)lysine. Reaction R07618 (lpdA), as in step 6 of module M00009.

## Glycogen biosynthesis, glucose-1P => glycogen/starch (module M00854, complete in this genome)
1. D-Glucose 1-phosphate <=> UDP-glucose. UTP + D-Glucose 1-phosphate <=> Diphosphate + UDP-glucose (R00289, EC 2.7.7.9). Catalysed by UTP--glucose-1-phosphate uridylyltransferase: galF (FOB25_20230), galU (FOB25_22270).
2. UDP-glucose <=> Amylose. Reaction R00292. No gene is listed for this step.
3. From the substrate of step 1: D-Glucose 1-phosphate <=> ADP-glucose. ATP + D-Glucose 1-phosphate <=> Diphosphate + ADP-glucose (R00948, EC 2.7.7.27). Catalysed by glucose-1-phosphate adenylyltransferase: glgC (FOB25_12900).
4. ADP-glucose <=> Amylose. ADP-glucose + Amylose <=> ADP + Amylose (R02421, EC 2.4.1.21). Catalysed by starch synthase: glgA (FOB25_12905).
5. Amylose <=> Starch (R02110, EC 2.4.1.18). Catalysed by 1,4-alpha-glucan branching enzyme: glgB (FOB25_12890).

## Lipoic acid biosynthesis, plants and bacteria, octanoyl-ACP => dihydrolipoyl-E2/H (module M00881, complete in this genome)
1. Octanoyl-[acp] <=> [Lipoyl-carrier protein E2]-N6-octanoyl-L-lysine. Octanoyl-[acp] + Lipoyl-carrier protein E2 <=> [Lipoyl-carrier protein E2]-N6-octanoyl-L-lysine + Acyl-carrier protein (R12427, EC 2.3.1.181). Catalysed by lipoyl(octanoyl) transferase: lipB (FOB25_04555).
2. [Lipoyl-carrier protein E2]-N6-octanoyl-L-lysine <=> Enzyme N6-(dihydrolipoyl)lysine. [Lipoyl-carrier protein E2]-N6-octanoyl-L-lysine + [Fe-S] cluster scaffold protein carrying a [4Fe-4S]2+ cluster + 2 S-Adenosyl-L-methionine + 2 Reduced [2Fe-2S] ferredoxin + 8 H+ <=> Enzyme N6-(dihydrolipoyl)lysine + [Fe-S] cluster scaffold protein + 2 Hydrogen sulfide + 4 Fe2+ + 2 L-Methionine + 2 5'-Deoxyadenosine + 2 Oxidized [2Fe-2S] ferredoxin (R12423, EC 2.8.1.8). Catalysed by lipoyl synthase: lipA (FOB25_04560).
3. From the substrate of step 1: Octanoyl-[acp] <=> [Glycine cleavage system H]-N6-octanoyl-L-lysine. Octanoyl-[acp] + Glycine cleavage system H <=> [Glycine cleavage system H]-N6-octanoyl-L-lysine + Acyl-carrier protein (R12428, EC 2.3.1.181). Catalysed by lipoyl(octanoyl) transferase: lipB.
4. [Glycine cleavage system H]-N6-octanoyl-L-lysine <=> Dihydrolipoylprotein. [Glycine cleavage system H]-N6-octanoyl-L-lysine + [Fe-S] cluster scaffold protein carrying a [4Fe-4S]2+ cluster + 2 S-Adenosyl-L-methionine + 2 Reduced [2Fe-2S] ferredoxin + 8 H+ <=> Dihydrolipoylprotein + [Fe-S] cluster scaffold protein + 2 Hydrogen sulfide + 4 Fe2+ + 2 L-Methionine + 2 5'-Deoxyadenosine + 2 Oxidized [2Fe-2S] ferredoxin (R12424, EC 2.8.1.8). Catalysed by lipoyl synthase: lipA.

## Thiamine salvage pathway, HMP/HET => TMP (module M00899, complete in this genome)
1. 5-(2-Hydroxyethyl)-4-methylthiazole <=> 4-Methyl-5-(2-phosphooxyethyl)thiazole. ATP + 5-(2-Hydroxyethyl)-4-methylthiazole <=> ADP + 4-Methyl-5-(2-phosphooxyethyl)thiazole (R04448, EC 2.7.1.50). Catalysed by hydroxyethylthiazole kinase: thiM (FOB25_19655).
2. New starting compound: 4-Amino-5-hydroxymethyl-2-methylpyrimidine <=> 4-Amino-2-methyl-5-(phosphooxymethyl)pyrimidine. ATP + 4-Amino-5-hydroxymethyl-2-methylpyrimidine <=> ADP + 4-Amino-2-methyl-5-(phosphooxymethyl)pyrimidine (R03471, EC 2.7.1.49). Catalysed by hydroxymethylpyrimidine/phosphomethylpyrimidine kinase: thiD.
3. 4-Amino-2-methyl-5-(phosphooxymethyl)pyrimidine <=> 4-Amino-5-hydroxymethyl-2-methylpyrimidine diphosphate. Reaction R04509 (thiD), as in step 7 of module M00127.
4. 4-Amino-5-hydroxymethyl-2-methylpyrimidine diphosphate + 4-Methyl-5-(2-phosphooxyethyl)thiazole <=> Thiamin monophosphate. 4-Amino-5-hydroxymethyl-2-methylpyrimidine diphosphate + 4-Methyl-5-(2-phosphooxyethyl)thiazole <=> Diphosphate + Thiamin monophosphate (R03223, EC 2.5.1.3). Catalysed by thiamine-phosphate pyrophosphorylase: thiE.

## dTDP-D-Fuc4NAc biosynthesis, Glc-1P => dTDP-D-Fuc4NAc (module M01025, complete in this genome)
1. D-Glucose 1-phosphate <=> dTDP-glucose. dTTP + D-Glucose 1-phosphate <=> Diphosphate + dTDP-glucose (R02328, EC 2.7.7.24). Catalysed by glucose-1-phosphate thymidylyltransferase: rfbA (FOB25_11045).
2. dTDP-glucose <=> dTDP-4-oxo-6-deoxy-D-glucose. dTDP-glucose <=> dTDP-4-oxo-6-deoxy-D-glucose + H2O (R06513, EC 4.2.1.46). Catalysed by dTDP-glucose 4,6-dehydratase: rffG (FOB25_11050).
3. dTDP-4-oxo-6-deoxy-D-glucose <=> dTDP-4-amino-4,6-dideoxy-D-galactose. dTDP-4-amino-4,6-dideoxy-D-galactose + 2-Oxoglutarate <=> dTDP-4-oxo-6-deoxy-D-glucose + L-Glutamate (R04438, EC 2.6.1.59). Catalysed by dTDP-4-amino-4,6-dideoxygalactose transaminase: rffA (FOB25_11035).
4. dTDP-4-amino-4,6-dideoxy-D-galactose <=> dTDP-4-acetamido-4,6-dideoxy-alpha-D-galactose. Acetyl-CoA + dTDP-4-amino-4,6-dideoxy-D-galactose <=> CoA + dTDP-4-acetamido-4,6-dideoxy-alpha-D-galactose (R10142, EC 2.3.1.210). Catalysed by dTDP-4-amino-4,6-dideoxy-D-galactose acyltransferase: rffC (FOB25_11040).

## Serine biosynthesis, glycerate-3P => serine (module M00020, complete in this genome)
1. 3-Phospho-D-glycerate <=> 3-Phosphonooxypyruvate. 3-Phospho-D-glycerate + NAD+ <=> 3-Phosphonooxypyruvate + NADH + H+ (R01513, EC 1.1.1.95). Catalysed by D-3-phosphoglycerate dehydrogenase / 2-oxoglutarate reductase: serA (FOB25_15685).
2. 3-Phosphonooxypyruvate <=> O-Phospho-L-serine. O-Phospho-L-serine + 2-Oxoglutarate <=> 3-Phosphonooxypyruvate + L-Glutamate (R04173, EC 2.6.1.52). Catalysed by phosphoserine aminotransferase: serC.
3. O-Phospho-L-serine <=> L-Serine. O-Phospho-L-serine + H2O <=> L-Serine + Orthophosphate (R00582, EC 3.1.3.3). Catalysed by phosphoserine phosphatase: FOB25_07705.

## Phenylalanine biosynthesis, chorismate => phenylpyruvate => phenylalanine (module M00024, complete in this genome)
1. Chorismate <=> Prephenate (R01715, EC 5.4.99.5). Catalysed by chorismate mutase / prephenate dehydratase: pheA (FOB25_17465); chorismate mutase / prephenate dehydrogenase: tyrA (FOB25_17460).
2. Prephenate <=> Phenylpyruvate. Prephenate <=> Phenylpyruvate + H2O + CO2 (R01373, EC 4.2.1.51). Catalysed by chorismate mutase / prephenate dehydratase: pheA.
3. Phenylpyruvate <=> L-Phenylalanine. L-Phenylalanine + 2-Oxoglutarate <=> Phenylpyruvate + L-Glutamate (R00694, EC 2.6.1.1, 2.6.1.57, 2.6.1.9). Catalysed by aspartate aminotransferase: FOB25_03105; histidinol-phosphate aminotransferase: hisC; aromatic-amino-acid transaminase: FOB25_09585.

## Tyrosine biosynthesis, chorismate => HPP => tyrosine (module M00025, complete in this genome)
1. Chorismate <=> Prephenate. Reaction R01715 (pheA, tyrA), as in step 1 of module M00024.
2. Prephenate <=> 3-(4-Hydroxyphenyl)pyruvate. Prephenate + NAD+ <=> 3-(4-Hydroxyphenyl)pyruvate + CO2 + NADH + H+ (R01728, EC 1.3.1.12). Catalysed by chorismate mutase / prephenate dehydrogenase: tyrA.
3. 3-(4-Hydroxyphenyl)pyruvate <=> L-Tyrosine. L-Tyrosine + 2-Oxoglutarate <=> 3-(4-Hydroxyphenyl)pyruvate + L-Glutamate (R00734, EC 2.6.1.1, 2.6.1.57, 2.6.1.9). Catalysed by aspartate aminotransferase: FOB25_03105; histidinol-phosphate aminotransferase: hisC; aromatic-amino-acid transaminase: FOB25_09585.

## Proline biosynthesis, glutamate => proline (module M00015, complete in this genome)
1. L-Glutamate <=> L-Glutamyl 5-phosphate. ATP + L-Glutamate <=> ADP + L-Glutamyl 5-phosphate (R00239, EC 2.7.2.11). Catalysed by glutamate 5-kinase: proB (FOB25_06390).
2. L-Glutamyl 5-phosphate <=> L-Glutamate 5-semialdehyde. L-Glutamate 5-semialdehyde + Orthophosphate + NADP+ <=> L-Glutamyl 5-phosphate + NADPH + H+ (R03313, EC 1.2.1.41). Catalysed by glutamate-5-semialdehyde dehydrogenase: proA (FOB25_06385).
3. L-Glutamate 5-semialdehyde <=> (S)-1-Pyrroline-5-carboxylate. L-Glutamate 5-semialdehyde <=> (S)-1-Pyrroline-5-carboxylate + H2O (R03314). Non-enzymatic.
4. (S)-1-Pyrroline-5-carboxylate <=> L-Proline. L-Proline + NADP+ <=> (S)-1-Pyrroline-5-carboxylate + NADPH + H+ (R01251, EC 1.5.1.2). Catalysed by pyrroline-5-carboxylate reductase: proC (FOB25_05895).

## Phosphatidylethanolamine (PE) biosynthesis, PA => PS => PE (module M00093, complete in this genome)
1. Phosphatidate <=> CDP-diacylglycerol. CTP + Phosphatidate <=> Diphosphate + CDP-diacylglycerol (R01799, EC 2.7.7.41). Catalysed by phosphatidate cytidylyltransferase: cdsA (FOB25_06715).
2. CDP-diacylglycerol <=> Phosphatidylserine. CDP-diacylglycerol + L-Serine <=> CMP + Phosphatidylserine (R01800, EC 2.7.8.8). Catalysed by CDP-diacylglycerol---serine O-phosphatidyltransferase: pssA (FOB25_17530).
3. Phosphatidylserine <=> Phosphatidylethanolamine. Phosphatidylserine <=> Phosphatidylethanolamine + CO2 (R02055, EC 4.1.1.65). Catalysed by phosphatidylserine decarboxylase: psd (FOB25_08985).

## Arginine biosynthesis, ornithine => arginine (module M00844, complete in this genome)
1. Carbamoyl phosphate + L-Ornithine <=> L-Citrulline. Carbamoyl phosphate + L-Ornithine <=> Orthophosphate + L-Citrulline (R01398, EC 2.1.3.3). Catalysed by ornithine carbamoyltransferase: argF (FOB25_08505).
2. L-Citrulline + L-Aspartate <=> N-(L-Arginino)succinate. ATP + L-Citrulline + L-Aspartate <=> AMP + Diphosphate + N-(L-Arginino)succinate (R01954, EC 6.3.4.5). Catalysed by argininosuccinate synthase: argG (FOB25_14100).
3. N-(L-Arginino)succinate <=> L-Arginine + Fumarate. N-(L-Arginino)succinate <=> Fumarate + L-Arginine (R01086, EC 4.3.2.1). Catalysed by argininosuccinate lyase: argH (FOB25_10155).

## Cysteine biosynthesis, serine => cysteine (module M00021, complete in this genome)
1. L-Serine <=> O-Acetyl-L-serine. L-Serine + Acetyl-CoA <=> O-Acetyl-L-serine + CoA (R00586, EC 2.3.1.30). Catalysed by serine O-acetyltransferase: cysE (FOB25_12035).
2. O-Acetyl-L-serine + Hydrogen sulfide <=> L-Cysteine. O-Acetyl-L-serine + Hydrogen sulfide <=> L-Cysteine + Acetate (R00897, EC 2.5.1.47). Catalysed by cysteine synthase: FOB25_05530, cysK (FOB25_18365).

## C10-C20 isoprenoid biosynthesis, bacteria (module M00364, complete in this genome)
1. Dimethylallyl diphosphate + Isopentenyl diphosphate <=> Geranyl diphosphate. Dimethylallyl diphosphate + Isopentenyl diphosphate <=> Diphosphate + Geranyl diphosphate (R01658, EC 2.5.1.1). Catalysed by farnesyl diphosphate synthase: ispA (FOB25_05675).
2. Geranyl diphosphate + Isopentenyl diphosphate <=> trans,trans-Farnesyl diphosphate. Geranyl diphosphate + Isopentenyl diphosphate <=> Diphosphate + trans,trans-Farnesyl diphosphate (R02003, EC 2.5.1.10). Catalysed by farnesyl diphosphate synthase: ispA.
3. trans,trans-Farnesyl diphosphate + Isopentenyl diphosphate <=> Geranylgeranyl diphosphate. Reaction R02061. No gene is listed for this step.

## Glutathione biosynthesis, glutamate => glutathione (module M00118, complete in this genome)
1. L-Glutamate <=> gamma-L-Glutamyl-L-cysteine. ATP + L-Glutamate + L-Cysteine <=> ADP + Orthophosphate + gamma-L-Glutamyl-L-cysteine (R00894, EC 6.3.2.2). Catalysed by glutamate---cysteine ligase: gshA (FOB25_16840); glutamate---cysteine ligase / carboxylate-amine ligase: FOB25_04885.
2. gamma-L-Glutamyl-L-cysteine <=> Glutathione. ATP + gamma-L-Glutamyl-L-cysteine + Glycine <=> ADP + Orthophosphate + Glutathione (R00497, EC 6.3.2.3). Catalysed by glutathione synthase: gshB (FOB25_15525).

## Phosphate acetyltransferase-acetate kinase pathway, acetyl-CoA => acetate (module M00579, complete in this genome)
1. Acetyl-CoA <=> Acetyl phosphate. Acetyl-CoA + Orthophosphate <=> CoA + Acetyl phosphate (R00230, EC 2.3.1.8). Catalysed by phosphotransacetylase: pta (FOB25_18200); phosphate acetyltransferase: FOB25_18805.
2. Acetyl phosphate <=> Acetate. ATP + Acetate <=> ADP + Acetyl phosphate (R00315, EC 2.7.2.1). Catalysed by acetate kinase: FOB25_18810.

## Glycogen degradation, glycogen => glucose-6P (module M00855, complete in this genome)
1. Starch <=> D-Glucose 1-phosphate. Starch + Orthophosphate <=> Amylose + D-Glucose 1-phosphate (R02111, EC 2.4.1.1). Catalysed by glycogen phosphorylase: FOB25_03480, FOB25_12910, malP (FOB25_12955); 4-alpha-glucanotransferase: malQ (FOB25_12960); glycogen debranching enzyme: glgX (FOB25_12895).
2. D-Glucose 1-phosphate <=> D-Glucose 6-phosphate (R08639, EC 5.4.2.2). Catalysed by phosphoglucomutase: FOB25_04250.

## Proline degradation, proline => glutamate (module M00970, complete in this genome)
1. L-Proline <=> (S)-1-Pyrroline-5-carboxylate. L-Proline + Quinone <=> (S)-1-Pyrroline-5-carboxylate + Hydroquinone (R01253, EC 1.5.5.2). Catalysed by RHH-type transcriptional regulator, proline utilization regulon repressor / proline dehydrogenase / delta 1-pyrroline-5-carboxylate dehydrogenase: putA (FOB25_02755).
2. (S)-1-Pyrroline-5-carboxylate <=> L-Glutamate 5-semialdehyde. L-Glutamate 5-semialdehyde <=> (S)-1-Pyrroline-5-carboxylate + H2O (R03314). Non-enzymatic.
3. L-Glutamate 5-semialdehyde <=> L-Glutamate. L-Glutamate 5-semialdehyde + NADP+ + H2O <=> L-Glutamate + NADPH + H+ (R13148, EC 1.2.1.88). Catalysed by RHH-type transcriptional regulator, proline utilization regulon repressor / proline dehydrogenase / delta 1-pyrroline-5-carboxylate dehydrogenase: putA.

## UDP-ManNAcA biosynthesis, UDP-GlcNAc => UDP-ManNAcA (module M01014, complete in this genome)
1. UDP-N-acetyl-alpha-D-glucosamine <=> UDP-N-acetyl-D-mannosamine (R00420, EC 5.1.3.14). Catalysed by UDP-N-acetylglucosamine 2-epimerase (non-hydrolysing): FOB25_11060.
2. UDP-N-acetyl-D-mannosamine <=> UDP-N-acetyl-D-mannosaminouronate. UDP-N-acetyl-D-mannosamine + 2 NAD+ + H2O <=> UDP-N-acetyl-D-mannosaminouronate + 2 NADH + 2 H+ (R03317, EC 1.1.1.336). Catalysed by UDP-N-acetyl-D-mannosaminuronic acid dehydrogenase: wecC (FOB25_11055).

## Cobalamin biosynthesis, anaerobic, uroporphyrinogen III => sirohydrochlorin => cobyrinate a,c-diamide (module M00924, partly present)
1. Uroporphyrinogen III <=> Precorrin 2. Reaction R03194 (cobA, hemX), as in step 6 of module M00846.
2. Precorrin 2 <=> Sirohydrochlorin. Reaction R03947 (cobA), as in step 7 of module M00846.
3. Sirohydrochlorin <=> Cobalt-sirohydrochlorin. Sirohydrochlorin + Cobalt ion <=> Cobalt-sirohydrochlorin + 2 H+ (R05807, EC 4.99.1.3). Catalysed by sirohydrochlorin cobaltochelatase: FOB25_20600.
4. Cobalt-sirohydrochlorin <=> Cobalt-factor III. Cobalt-sirohydrochlorin + S-Adenosyl-L-methionine <=> Cobalt-factor III + S-Adenosyl-L-homocysteine (R05808, EC 2.1.1.151). Catalysed by precorrin-2/cobalt-factor-2 C20-methyltransferase: FOB25_20605.
5. Cobalt-factor III <=> Cobalt-precorrin 4. S-Adenosyl-L-methionine + Cobalt-factor III + Reduced acceptor <=> S-Adenosyl-L-homocysteine + Cobalt-precorrin 4 + Acceptor (R11580, EC 2.1.1.272). Catalysed by precorrin-3B C17-methyltransferase / cobalt-factor III methyltransferase: FOB25_20590.
6. Cobalt-precorrin 4 <=> Cobalt-precorrin 5A. Cobalt-precorrin 4 + S-Adenosyl-L-methionine <=> Cobalt-precorrin 5A + S-Adenosyl-L-homocysteine (R05810, EC 2.1.1.271). Catalysed by precorrin-4/cobalt-precorrin-4 C11-methyltransferase: FOB25_20580.
7. Cobalt-precorrin 5A <=> Cobalt-precorrin 5B. Cobalt-precorrin 5A + H2O <=> Cobalt-precorrin 5B + Acetaldehyde (R07772, EC 3.7.1.12). Catalysed by cobalt-precorrin 5A hydrolase: cbiG (FOB25_20585).
8. Cobalt-precorrin 5B <=> Cobalt-precorrin 6. Cobalt-precorrin 5B + S-Adenosyl-L-methionine <=> Cobalt-precorrin 6 + S-Adenosyl-L-homocysteine (R07773, EC 2.1.1.195). Catalysed by cobalt-precorrin-5B (C1)-methyltransferase: FOB25_20565.
9. Cobalt-precorrin 6 <=> Cobalt-dihydro-precorrin 6. Cobalt-precorrin 6 + NADH + H+ <=> Cobalt-dihydro-precorrin 6 + NAD+ (R05812, EC 1.3.1.106). Catalysed by precorrin-6A/cobalt-precorrin-6A reductase: FOB25_20595.
10. Cobalt-dihydro-precorrin 6 <=> Cobalt-precorrin 7. Cobalt-dihydro-precorrin 6 + S-Adenosyl-L-methionine <=> Cobalt-precorrin 7 + S-Adenosyl-L-homocysteine + CO2 (R07774, EC 2.1.1.196). Catalysed by cobalt-precorrin-6B (C15)-methyltransferase: FOB25_20575.
11. Cobalt-precorrin 7 <=> Cobalt-precorrin 8. Cobalt-precorrin 7 + S-Adenosyl-L-methionine <=> Cobalt-precorrin 8 + S-Adenosyl-L-homocysteine (R07775, EC 2.1.1.289). Catalysed by cobalt-precorrin-7 (C5)-methyltransferase: FOB25_20570.
12. Cobalt-precorrin 8 <=> Cobyrinate (R05814, EC 5.4.99.60). Catalysed by precorrin-8X/cobalt-precorrin-8 methylmutase: FOB25_20560.
13. Cobyrinate <=> Cob(II)yrinate a,c diamide. Cobyrinate + 2 L-Glutamine + 2 ATP + 2 H2O <=> Cob(II)yrinate a,c diamide + 2 L-Glutamate + 2 ADP + 2 Orthophosphate (R05815, EC 6.3.5.11). Catalysed by cobyrinic acid a,c-diamide synthase: FOB25_20550.

## Reductive pentose phosphate cycle (Calvin cycle) (module M00165, partly present)
1. CO2 + D-Ribulose 1,5-bisphosphate <=> 3-Phospho-D-glycerate. Reaction R00024. No gene is listed for this step.
2. 3-Phospho-D-glycerate <=> 3-Phospho-D-glyceroyl phosphate. Reaction R01512 (FOB25_15595), as in step 7 of module M00001.
3. 3-Phospho-D-glyceroyl phosphate <=> D-Glyceraldehyde 3-phosphate. Reaction R01061 (gapA, gap), as in step 6 of module M00001.
4. D-Glyceraldehyde 3-phosphate <=> Glycerone phosphate. Reaction R01015 (tpiA), as in step 5 of module M00001.
5. D-Glyceraldehyde 3-phosphate + Glycerone phosphate <=> D-Fructose 1,6-bisphosphate. Reaction R01068 (FOB25_09430, FOB25_11810, FOB25_11815, fbaA, fbaB), as in step 4 of module M00001.
6. D-Fructose 1,6-bisphosphate <=> D-Fructose 6-phosphate. Reaction R00762 (glpX, FOB25_08655), as in step 8 of module M00003.
7. D-Fructose 6-phosphate + D-Glyceraldehyde 3-phosphate <=> D-Erythrose 4-phosphate + D-Xylulose 5-phosphate. Reaction R01067 (FOB25_04860, FOB25_04865, tkt), as in step 8 of module M00004.
8. D-Erythrose 4-phosphate + Glycerone phosphate <=> Sedoheptulose 1,7-bisphosphate. Sedoheptulose 1,7-bisphosphate <=> Glycerone phosphate + D-Erythrose 4-phosphate (R01829, EC 4.1.2.13). Catalysed by fructose-bisphosphate aldolase, class II: FOB25_09430, FOB25_11810, FOB25_11815, fbaA; fructose-bisphosphate aldolase, class I: fbaB.
9. From the product of step 7: D-Erythrose 4-phosphate + D-Fructose 6-phosphate <=> Sedoheptulose 7-phosphate + D-Glyceraldehyde 3-phosphate. Reaction R08575 (tal), as in step 7 of module M00004.
10. From the product of step 8: Sedoheptulose 1,7-bisphosphate <=> Sedoheptulose 7-phosphate. Reaction R01845. No gene is listed for this step.
11. Sedoheptulose 7-phosphate + D-Glyceraldehyde 3-phosphate <=> D-Ribose 5-phosphate + D-Xylulose 5-phosphate. Reaction R01641 (FOB25_04860, FOB25_04865, tkt), as in step 6 of module M00004.
12. D-Ribose 5-phosphate <=> D-Ribulose 5-phosphate. Reaction R01056 (rpiA), as in step 5 of module M00004.
13. From the product of step 11: D-Xylulose 5-phosphate <=> D-Ribulose 5-phosphate. Reaction R01529 (FOB25_13110), as in step 4 of module M00004.
14. D-Ribulose 5-phosphate <=> D-Ribulose 1,5-bisphosphate. ATP + D-Ribulose 5-phosphate <=> ADP + D-Ribulose 1,5-bisphosphate (R01523, EC 2.7.1.19). Catalysed by phosphoribulokinase: FOB25_13200.

## Reductive citrate cycle (Arnon-Buchanan cycle) (module M00173, partly present)
1. Acetyl-CoA <=> Pyruvate. Reaction R01196 (nifJ), as in the alternative to steps 1-3 of module M00307. Alternatively: Reaction R10866 (nifJ), as in the alternative to steps 1-3 of module M00307.
2. Pyruvate <=> Phosphoenolpyruvate. ATP + Pyruvate + H2O <=> AMP + Phosphoenolpyruvate + Orthophosphate (R00199, EC 2.7.9.2). Catalysed by pyruvate, water dikinase: ppsA (FOB25_01160).
3. Phosphoenolpyruvate <=> Oxaloacetate. Orthophosphate + Oxaloacetate <=> H2O + Phosphoenolpyruvate + CO2 (R00345, EC 4.1.1.31). Catalysed by phosphoenolpyruvate carboxylase: FOB25_10175.
4. Oxaloacetate <=> (S)-Malate. Reaction R00342 (mdh), as in step 10 of module M00009.
5. (S)-Malate <=> Fumarate. Reaction R01082 (fumD, FOB25_00375, FOB25_04040, FOB25_09220, fumC), as in step 9 of module M00009.
6. Fumarate <=> Succinate. Reaction R02164 (sdhA, FOB25_04125, sdhC, sdhD, frdA, FOB25_09010, frdC, frdD), as in step 8 of module M00009.
7. Succinate <=> Succinyl-CoA. Reaction R00405 (sucD, sucC), as in step 7 of module M00009.
8. Succinyl-CoA <=> 2-Oxoglutarate. Reaction R01197. No gene is listed for this step.
9. 2-Oxoglutarate <=> Isocitrate. Reaction R00267 (FOB25_01775), as in step 3 of module M00009.
10. Isocitrate <=> cis-Aconitate. Reaction R01900 (acnA, acnB), as in step 2 of module M00009.
11. cis-Aconitate <=> Citrate. Reaction R01325 (acnA, acnB), as in step 2 of module M00009.
12. Citrate <=> (3S)-Citryl-CoA. Reaction R01322. No gene is listed for this step.
13. (3S)-Citryl-CoA <=> Oxaloacetate + Acetyl-CoA. Reaction R00354. No gene is listed for this step.

## Methylaspartate cycle (module M00740, partly present)
1. Oxaloacetate + Acetyl-CoA <=> Citrate. Reaction R00351 (FOB25_04145, prpC), as in step 1 of module M00009.
2. Citrate <=> cis-Aconitate. Reaction R01325 (acnA, acnB), as in step 2 of module M00009.
3. cis-Aconitate <=> Isocitrate. Reaction R01900 (acnA, acnB), as in step 2 of module M00009.
4. Isocitrate <=> Oxalosuccinate. Reaction R01899 (FOB25_01775), as in step 3 of module M00009.
5. Oxalosuccinate <=> 2-Oxoglutarate. Reaction R00268 (FOB25_01775), as in step 3 of module M00009.
6. 2-Oxoglutarate <=> L-Glutamate. L-Glutamate + NADP+ + H2O <=> 2-Oxoglutarate + Ammonia + NADPH + H+ (R00248, EC 1.4.1.13, 1.4.1.3, 1.4.1.4). Catalysed by glutamate dehydrogenase (NAD(P)+): FOB25_21970; glutamate dehydrogenase (NADP+): FOB25_01475; glutamate synthase (NADPH) large chain: gltB (FOB25_13890); glutamate synthase (NADPH) small chain: FOB25_13885.
7. L-Glutamate <=> L-threo-3-Methylaspartate. L-threo-3-Methylaspartate <=> L-Glutamate (R00262, EC 5.4.99.1). Catalysed by methylaspartate mutase sigma subunit: FOB25_04000; methylaspartate mutase epsilon subunit: FOB25_04010.
8. L-threo-3-Methylaspartate <=> Mesaconate. L-threo-3-Methylaspartate <=> Mesaconate + Ammonia (R03696, EC 4.3.1.2). Catalysed by methylaspartate ammonia-lyase: FOB25_04015.
9. Mesaconate <=> 2-Methylfumaryl-CoA. Reaction R10904. No gene is listed for this step.
10. 2-Methylfumaryl-CoA <=> L-erythro-3-Methylmalyl-CoA. Reaction R05076. No gene is listed for this step.
11. L-erythro-3-Methylmalyl-CoA <=> Glyoxylate. Reaction R00934. No gene is listed for this step.
12. Glyoxylate + Acetyl-CoA <=> L-Malyl-CoA. Reaction R00473. No gene is listed for this step.
13. L-Malyl-CoA <=> (S)-Malate. Reaction R10612. No gene is listed for this step.
14. (S)-Malate <=> Oxaloacetate. Reaction R00342 (mdh), as in step 10 of module M00009.

## Phenylacetate degradation, phenylaxetate => acetyl-CoA/succinyl-CoA (module M00878, partly present)
1. Phenylacetic acid <=> Phenylacetyl-CoA. ATP + Phenylacetic acid + CoA <=> AMP + Diphosphate + Phenylacetyl-CoA (R02539, EC 6.2.1.30). Catalysed by phenylacetate-CoA ligase: paaF (FOB25_01970).
2. Phenylacetyl-CoA <=> 2-(1,2-Epoxy-1,2-dihydrophenyl)acetyl-CoA. Phenylacetyl-CoA + Oxygen + NADPH + H+ <=> 2-(1,2-Epoxy-1,2-dihydrophenyl)acetyl-CoA + H2O + NADP+ (R09838, EC 1.14.13.149). Catalysed by ring-1,2-phenylacetyl-CoA epoxidase subunit PaaA: paaA (FOB25_02020); ring-1,2-phenylacetyl-CoA epoxidase subunit PaaC: paaC (FOB25_02010); ring-1,2-phenylacetyl-CoA epoxidase subunit PaaD: paaJ (FOB25_02005); ring-1,2-phenylacetyl-CoA epoxidase subunit PaaE: paaK (FOB25_02000).
3. 2-(1,2-Epoxy-1,2-dihydrophenyl)acetyl-CoA <=> 2-Oxepin-2(3H)-ylideneacetyl-CoA (R09837, EC 5.3.3.18). Catalysed by 2-(1,2-epoxy-1,2-dihydrophenyl)acetyl-CoA isomerase: paaB (FOB25_01990).
4. 2-Oxepin-2(3H)-ylideneacetyl-CoA <=> 3-Oxo-5,6-dehydrosuberyl-CoA semialdehyde. 2-Oxepin-2(3H)-ylideneacetyl-CoA + H2O <=> 3-Oxo-5,6-dehydrosuberyl-CoA semialdehyde (R09836, EC 3.3.2.12). Catalysed by oxepin-CoA hydrolase / 3-oxo-5,6-dehydrosuberyl-CoA semialdehyde dehydrogenase: paaZ (FOB25_02025).
5. 3-Oxo-5,6-dehydrosuberyl-CoA semialdehyde <=> 3-Oxo-5,6-dehydrosuberyl-CoA. 3-Oxo-5,6-dehydrosuberyl-CoA semialdehyde + NADP+ + H2O <=> 3-Oxo-5,6-dehydrosuberyl-CoA + NADPH + H+ (R09820, EC 1.2.1.91). Catalysed by oxepin-CoA hydrolase / 3-oxo-5,6-dehydrosuberyl-CoA semialdehyde dehydrogenase: paaZ.
6. 3-Oxo-5,6-dehydrosuberyl-CoA <=> 5-Carboxy-2-pentenoyl-CoA. 3-Oxo-5,6-dehydrosuberyl-CoA + CoA <=> 5-Carboxy-2-pentenoyl-CoA + Acetyl-CoA (R09839, EC 2.3.1.223). Catalysed by 3-oxo-5,6-didehydrosuberyl-CoA/3-oxoadipyl-CoA thiolase: pcaF (FOB25_01975); 2-(1,2-epoxy-1,2-dihydrophenyl)acetyl-CoA isomerase: paaB.
7. 5-Carboxy-2-pentenoyl-CoA <=> (3S)-3-Hydroxyadipyl-CoA. 5-Carboxy-2-pentenoyl-CoA + H2O <=> (3S)-3-Hydroxyadipyl-CoA (R06942, EC 4.2.1.17). Catalysed by enoyl-CoA hydratase: FOB25_01995; 3-hydroxyacyl-CoA dehydrogenase / enoyl-CoA hydratase / 3-hydroxybutyryl-CoA epimerase: fadJ; 3-hydroxyacyl-CoA dehydrogenase / enoyl-CoA hydratase / 3-hydroxybutyryl-CoA epimerase / enoyl-CoA isomerase: fadB.
8. (3S)-3-Hydroxyadipyl-CoA <=> 3-Oxoadipyl-CoA. (3S)-3-Hydroxyadipyl-CoA + NAD+ <=> 3-Oxoadipyl-CoA + NADH + H+ (R06941, EC 1.1.1.157, 1.1.1.35). Catalysed by 3-hydroxybutyryl-CoA dehydrogenase: paaC (FOB25_01985), FOB25_23365; 3-hydroxyacyl-CoA dehydrogenase / enoyl-CoA hydratase / 3-hydroxybutyryl-CoA epimerase: fadJ; 3-hydroxyacyl-CoA dehydrogenase / enoyl-CoA hydratase / 3-hydroxybutyryl-CoA epimerase / enoyl-CoA isomerase: fadB.
9. 3-Oxoadipyl-CoA <=> Succinyl-CoA. Succinyl-CoA + Acetyl-CoA <=> CoA + 3-Oxoadipyl-CoA (R00829, EC 2.3.1.16, 2.3.1.174). Catalysed by acetyl-CoA acyltransferase: fadA, fadI; 3-oxo-5,6-didehydrosuberyl-CoA/3-oxoadipyl-CoA thiolase: pcaF.

## Ubiquinone biosynthesis, O2-independent, prokaryotes, chorismate (+ polyprenyl-PP) => ubiquinol (module M00989, partly present)
1. Chorismate <=> 4-Hydroxybenzoate. Reaction R01302 (ubiC), as in step 1 of module M00117.
